Cardiolipin Biosynthesis CL(i-14:0/17:0/18:0/18:2(9Z,11Z)) (SMP0237402)

Organism: Homo sapiens
Category: Metabolite Pathway / Metabolic

Summary:
Cardiolipin (CL) is an important component of the inner mitochondrial membrane where it constitutes about 20% of the total lipid composition. It is essential for the optimal function of numerous enzymes that are involved in mitochondrial energy metabolism (Wikipedia). Cardiolipin biosynthesis occurs mainly in the mitochondria, but there also exists an alternative synthesis route for CDP-diacylglycerol that takes place in the endoplasmic reticulum. This second route may supplement this pathway. All membrane-localized enzymes are coloured dark green in the image. First, dihydroxyacetone phosphate (or glycerone phosphate) from glycolysis is used by the cytosolic enzyme glycerol-3-phosphate dehydrogenase [NAD(+)] to synthesize sn-glycerol 3-phosphate. Second, the mitochondrial outer membrane enzyme glycerol-3-phosphate acyltransferase esterifies an acyl-group to the sn-1 position of sn-glycerol 3-phosphate to form 1-acyl-sn-glycerol 3-phosphate (lysophosphatidic acid or LPA). Third, the enzyme 1-acyl-sn-glycerol-3-phosphate acyltransferase converts LPA into phosphatidic acid (PA or 1,2-diacyl-sn-glycerol 3-phosphate) by esterifying an acyl-group to the sn-2 position of the glycerol backbone. PA is then transferred to the inner mitochondrial membrane to continue cardiolipin synthesis. Fourth, magnesium-dependent phosphatidate cytidylyltransferase catalyzes the conversion of PA into CDP-diacylglycerol. Fifth, CDP-diacylglycerol--glycerol-3-phosphate 3-phosphatidyltransferase synthesizes phosphatidylglycerophosphate (PGP). Sixth, phosphatidylglycerophosphatase and protein-tyrosine phosphatase dephosphorylates PGP to form phosphatidylglycerol (PG). Last, cardiolipin synthase catalyzes the synthesis of cardiolipin by transferring a phosphatidyl group from a second CDP-diacylglycerol to PG. It requires a divalent metal cation cofactor.

Reactions among these elements:
1. Dihydroxyacetone phosphate + NADH => Glycerol 3-phosphate + NAD; catalyst: Glycerol-3-phosphate dehydrogenase [NAD(+)], cytoplasmic (GPD1)
2. Isotetradecanoyl-CoA + Glycerol 3-phosphate => Coenzyme A + LysoPA(i-14:0/0:0); catalyst: Glycerol-3-phosphate acyltransferase (GPAM)

Proteins:
Glycerol-3-phosphate dehydrogenase [NAD(+)], cytoplasmic (GPD1, P21695); 1-Acyl-sn-glycerol-3-phosphate acyltransferase epsilon (AGPAT5, Q9NUQ2); Phosphatidate cytidylyltransferase 2 (CDS2, O95674); CDP-diacylglycerol--glycerol-3-phosphate 3-phosphatidyltransferase, mitochondrial (PGS1, Q32NB8); Phosphatidylglycerophosphatase and protein-tyrosine phosphatase 1 (PTPMT1, Q8WUK0); Cardiolipin synthase (CRLS1, Q9UJA2); Glycerol-3-phosphate acyltransferase

Genes in the diagram:
GPAM

Metabolites:
Coenzyme A; Cytidine monophosphate; Cytidine triphosphate; Dihydroxyacetone phosphate; Glycerol 3-phosphate; Heptadecanoyl-CoA; Hydrogen Ion; Isotetradecanoyl-CoA; LysoPA(i-14:0/0:0); NAD; NADH; PG(16:0/16:0); Phosphate; Pyrophosphate; Water

References:
PMID 16678169, PMID 21173190, PMID 22409430, PMID 18238778, PMID 16460752, PMID 24549054, PMID 7772607, PMID 14702039, PMID 17974005